Path2Models BMID000000141235: Zeatin biosynthesis
Organism: Trichodesmium erythraeum (strain IMS101)
1 reaction and 1 gene.
The model assigns no subsystems; reactions are grouped by the KEGG pathway of their KEGG reaction, so a group may be only a fragment of its pathway. Arrows are two-way because the pipeline did not curate directions.

reaction | equation | compartment | EC | gene rule | PMID
MNXR59223_i: delta2-isopentenyl-diphosphate:tRNA isopentenyltransferase | Dimethylallyl diphosphate + polynucleotide ⇌ diphosphate(3-) + tRNA containing 6-isopentenyladenosine | intracellular | 2.5.1.75, 2.5.1.8 | Tery_3962 | -